Cardiolipin Biosynthesis CL(i-14:0/a-15:0/i-22:0/i-19:0) (SMP0061456, PW062408)

Organism: Homo sapiens
Category: Disease

Summary:
Cardiolipin (CL) is an important component of the inner mitochondrial membrane where it constitutes about 20% of the total lipid composition. It is essential for the optimal function of numerous enzymes that are involved in mitochondrial energy metabolism. (Wikipedia) Cardiolipin biosynthesis occurs mainly in the mitochondria, but there also exists an alternative synthesis route for CDP-diacylglycerol that takes place in the endoplasmic reticulum. This second route may supplement this pathway. All membrane-localized enzymes are coloured dark green in the image. First, dihydroxyacetone phosphate (or glycerone phosphate) from glycolysis is used by the cytosolic enzyme glycerol-3-phosphate dehydrogenase [NAD(+)] to synthesize sn-glycerol 3-phosphate. Second, the mitochondrial outer membrane enzyme glycerol-3-phosphate acyltransferase esterifies an acyl-group to the sn-1 position of sn-glycerol 3-phosphate to form 1-acyl-sn-glycerol 3-phosphate (lysophosphatidic acid or LPA). Third, the enzyme 1-acyl-sn-glycerol-3-phosphate acyltransferase converts LPA into phosphatidic acid (PA or 1,2-diacyl-sn-glycerol 3-phosphate) by esterifying an acyl-group to the sn-2 position of the glycerol backbone. PA is then transferred to the inner mitochondrial membrane to continue cardiolipin synthesis. Fourth, magnesium-dependent phosphatidate cytidylyltransferase catalyzes the conversion of PA into CDP-diacylglycerol. Fifth, CDP-diacylglycerol--glycerol-3-phosphate 3-phosphatidyltransferase synthesizes phosphatidylglycerophosphate (PGP). Sixth, phosphatidylglycerophosphatase and protein-tyrosine phosphatase dephosphorylates PGP to form phosphatidylglycerol (PG). Last, cardiolipin synthase catalyzes the synthesis of cardiolipin by transferring a phosphatidyl group from a second CDP-diacylglycerol to PG. It requires a divalent metal cation cofactor. Newly synthesized cardiolipins undergo remodeling, a process carried out by the enzyme tafazzin. A mutated tafazzin gene disrupts this post-synthetic remodeling and causes Barth syndrome (BTHS), an X-linked human disease (PMID: 16973164). BTHS patients seem to lack acyl specificity and consequently, many potential cardiolipin species can exist (PMID: 16226238).

Reactions:
1. NADH + Dihydroxyacetone phosphate + Hydrogen Ion => NAD + Glycerol 3-phosphate; catalysed by Glycerol-3-phosphate dehydrogenase [NAD(+)], cytoplasmic (GPD1)
2. Isotetradecanoyl-CoA + Glycerol 3-phosphate => Coenzyme A + LPA(i-14:0/0:0); catalysed by Glycerol-3-phosphate acyltransferase 1, mitochondrial (GPAM)
3. LPA(i-14:0/0:0) + Anteisopentadecanoyl-CoA => Coenzyme A + PA(i-14:0/a-15:0); catalysed by 1-acyl-sn-glycerol-3-phosphate acyltransferase epsilon (AGPAT5)
4. Cytidine triphosphate + PA(i-14:0/a-15:0) => CDP-DG(i-14:0/a-15:0) + Pyrophosphate; catalysed by Phosphatidate cytidylyltransferase 2 (CDS2); EC 2.7.7.41
5. CDP-DG(i-14:0/a-15:0) + Glycerol 3-phosphate => Cytidine monophosphate + PGP(i-14:0/a-15:0); catalysed by CDP-diacylglycerol--glycerol-3-phosphate 3-phosphatidyltransferase, mitochondrial (PGS1); EC 2.7.8.5
6. Water + PGP(i-14:0/a-15:0) => PG(i-14:0/a-15:0) + Phosphate; catalysed by Phosphatidylglycerophosphatase and protein-tyrosine phosphatase 1 (PTPMT1)
7. CDP-DG(i-22:0/i-19:0) + PG(i-14:0/a-15:0) => Cytidine monophosphate + CL(i-14:0/a-15:0/i-22:0/i-19:0); catalysed by Cardiolipin synthase (CRLS1)

Linked pathways:
Glycolysis via Dihydroxyacetone phosphate

Proteins:
Phosphatidate cytidylyltransferase 2 (CDS2, O95674); Cardiolipin synthase (CRLS1, Q9UJA2); CDP-diacylglycerol--glycerol-3-phosphate 3-phosphatidyltransferase, mitochondrial (PGS1, Q32NB8); Glycerol-3-phosphate acyltransferase 1, mitochondrial (GPAM, Q9HCL2); Glycerol-3-phosphate dehydrogenase [NAD(+)], cytoplasmic (GPD1, P21695); Phosphatidylglycerophosphatase and protein-tyrosine phosphatase 1 (PTPMT1, Q8WUK0); 1-acyl-sn-glycerol-3-phosphate acyltransferase epsilon (AGPAT5, Q9NUQ2)

Metabolites:
Anteisopentadecanoyl-CoA; CDP-DG(i-14:0/a-15:0); CDP-DG(i-22:0/i-19:0); CL(i-14:0/a-15:0/i-22:0/i-19:0); Coenzyme A; Cytidine monophosphate; Cytidine triphosphate; Dihydroxyacetone phosphate; Glycerol 3-phosphate; Hydrogen Ion; Isotetradecanoyl-CoA; LPA(i-14:0/0:0); NAD; NADH; PA(i-14:0/a-15:0); PG(i-14:0/a-15:0); PGP(i-14:0/a-15:0); Phosphate; Pyrophosphate; Water

References:
PMID 16678169, PMID 21173190, PMID 22409430, PMID 18238778, PMID 16460752, PMID 24549054, PMID 7772607, PMID 14702039, PMID 17974005